384a_03182016 (cdanielmachado/kefir_paper): genome-scale metabolic model of an organism or community that the file does not name
File 384a_03182016.xml in the GitHub repository cdanielmachado/kefir_paper.

The model has 1095 reactions, 785 metabolites and 453 genes. Metabolites by compartment: cytosol 527, extracellular space 160, periplasm 98.
The model file names no subsystems; reactions are grouped by the subsystem or pathway that their identifiers have in BiGG, VMH, KEGG or MetaCyc, so a group may be only a fragment of its pathway.

Subsystems (reactions, genes):
- Reactions with no subsystem: 180, 9
- Transport: 121, 107
- Transport, Inner Membrane: 70, 27
- Nucleotide Salvage Pathway: 61, 33
- Alternate Carbon Metabolism: 58, 36
- Cofactor and Prosthetic Group Biosynthesis: 47, 32
- Amino Acid Metabolism: 44, 11
- Glycerophospholipid metabolism: 39, 5
- Transport, Outer Membrane Porin: 35, 0
- Transport, extracellular: 27, 15
- Glycolysis / Gluconeogenesis: 25, 25
- Methionine Metabolism: 23, 12
- Purine and Pyrimidine Biosynthesis: 22, 21
- Cell Envelope Biosynthesis: 21, 14
- Arginine and proline metabolism: 20, 8
- Tyrosine, Tryptophan, and Phenylalanine Metabolism: 17, 18
- Valine, leucine, and isoleucine metabolism: 15, 10
- Threonine and Lysine Metabolism: 14, 13
- ATP-driven transport: 11, 19
- Inorganic Ion Transport and Metabolism: 11, 6
- Pyruvate metabolism: 10, 8
- Carbohydrate Metabolism: 9, 8
- Folate Metabolism: 9, 7
- Cofactor and Prosthetic Group Metabolism: 9, 7
- Pentose phosphate pathway: 9, 9
- Oxidative Phosphorylation: 8, 4
- Glycine and Serine Metabolism: 8, 7
- Butanoate metabolism: 7, 8
- Nucleotide Metabolism: 7, 4
- Exchange and demand reactions: 7, 0
- Murein Recycling: 6, 1
- Metabolite Repair: 6, 1
- Alanine and Aspartate Metabolism: 5, 6
- Murein Biosynthesis: 5, 2
- Lipid Metabolism: 4, 2
- Nitrogen metabolism: 4, 2
- Cysteine Metabolism: 4, 6
- Transport of unknown mechanism: 4, 0
- Secondary transporters: 4, 2
- Pyrimidine metabolism: 4, 2
- Sterol Biosynthesis: 4, 4
- Iron uptake and metabolism: 4, 1
- Glutamate metabolism: 4, 3
- Nucleotides: 3, 0
- Citric Acid Cycle: 3, 2
- Redox Metabolism: 3, 2
- Aromatic Compound degradation: 3, 0
- Starch and sucrose metabolism: 3, 3
- Carbohydrates and related molecules: 3, 1
- Alternate Carbon and Nitrogen source, Amines and Polyamines Metabolism: 3, 0
- Fatty Acid Metabolism: 3, 0
- Galactose metabolism: 3, 4
- Thiamine metabolism: 3, 2
- Fructose and mannose metabolism: 2, 1
- Nucleotides and nucleic acids: 2, 2
- Purine metabolism (De novo): 2, 1
- Amino acids and related molecules: 2, 2
- Transport, Outer Membrane: 2, 0
- Calvin cycle/Pentose phosphate pathway: 2, 0
- PEP-dependent transporter: 2, 2
- Terpenoid backbone biosynthesis: 2, 0
- Biomass and maintenance functions: 2, 1
- Anaplerotic Reactions: 2, 2
- Aminosugar metabolism: 2, 2
- Membrane Lipid Metabolism: 1, 5
- Riboflavin metabolism: 1, 1
- Coenzymes and prosthetic groups: 1, 1
- IMP Biosynthesis: 1, 2
- Pentose and glucuronate interconversions: 1, 1
- Folate biosynthesis: 1, 1
- Pyrimidine metabolism (De novo): 1, 0
- Alternate Carbon and Nitrogen source, D Amino acids Metabolism: 1, 0
- Methionine Salvage: 1, 0
- Putative Transporters: 1, 0
- Glyoxylate Metabolism: 1, 1
- Glyoxylate and dicarboxylate metabolism: 1, 1
- Glutathione metabolism: 1, 1
- Cholesterol metabolism: 1, 1
- Sulfite metabolism: 1, 0
- Lipids: 1, 0
- Methylglyoxal Metabolism: 1, 1
- Cofactor and Prosthetic Group Biosynthesis, Terpenoid backbone biosynthesis: 1, 1
- Inositol phosphate metabolism: 1, 0
- Nicotinate and nicotinamide metabolism: 1, 1
- Purine metabolism: 1, 1
- Membrane bioenergetics: 1, 0
- Valine, leucine and isoleucine degradation: 1, 0
- ORN transport: 1, 1
- TCA cycle: 1, 1
- Transport, solvent extrusion: 1, 1
- Pyruvate metabolism/TCA Reactions: 1, 1
- NAD Metabolism: 1, 1
- Vitamins and Cofactor Biosynthesis: 1, 1
- Histidine metabolism: 1, 2
- Translation: 1, 0
- Raffinose Metabolism: 1, 1
- ROS Detoxification: 1, 1
- Glycogen and sucrose metabolism: 1, 0
- Phosphate and sulfur: 1, 0
- Tryptophan metabolism: 1, 1
- Transport, ABC system: 1, 1
- Stickland Reaction: 1, 0
- Channel-type facilitator: 1, 2
- Sulfur metabolism: 1, 0
- Photorespiration/Glyoxylate Degredation: 1, 0

Biomass reaction Biomass reaction: 0.000223 10-Formyltetrahydrofolate + 0.513689 L-Alanine + 0.000223 S-Adenosyl-L-methionine + 0.295792 L-Arginine + 0.241055 L-Asparagine + 0.241055 L-Aspartate + 54.1248 ATP + 0.005205 Calcium + 0.005205 Chloride + 0.000576 Coenzyme A + 0.0001 Co2+ + 0.133508 CTP + 0.000709 Copper + 0.09158 L-Cysteine + 0.026166 DATP + 0.027017 DCTP + 0.027017 DGTP + 0.026166 DTTP + 0.000223 Flavin adenine dinucleotide oxidized + 0.006715 Fe2+ + 0.007808 Iron (Fe3+) + 0.26316 L-Glutamine + 0.26316 L-Glutamate + 0.612638 Glycine + 0.215096 GTP + 48.6015 H2O + 0.094738 L-Histidine + 0.290529 L-Isoleucine + 0.195193 Potassium + 0.450531 L-Leucine + 0.343161 L-Lysine + 0.153686 L-Methionine + 0.008675 Magnesium + 0.000223 5,10-Methylenetetrahydrofolate + 0.000691 Manganese + 0.0001 Menaquinol 8 + 0.001831 Nicotinamide adenine dinucleotide + 0.000447 Nicotinamide adenine dinucleotide phosphate + 0.185265 L-Phenylalanine + 0.221055 L-Proline + 0.000223 Pyridoxal 5'-phosphate + 0.000223 Riboflavin C17H20N4O6 + 0.215792 L-Serine + 0.004338 Sulfate + 0.000223 5,6,7,8-Tetrahydrofolate + 0.000223 Thiamine diphosphate + 0.253687 L-Threonine + 0.056843 L-Tryptophan + 0.137896 L-Tyrosine + 0.1 Undecaprenyl-diphospho-N-acetylmuramoyl-(N-acetylglucosamine)-L-ala-D-glu-meso-2,6-diaminopimeloyl-D-ala-D-ala + 0.144104 UTP + 0.423162 L-Valine + 0.000341 Zinc => 53.95 ADP + 53.95 H+ + 53.9457 Phosphate + 0.773903 Diphosphate